One subsystem of AGORA2 Helicobacter pylori Hp P 11, a genome-scale metabolic model of Helicobacter pylori Hp P 11, version 2.01: 8 reactions and 6 genes.
Reactions are grouped by the subsystem they have in other AGORA2 strains.

reaction | equation | compartment | EC | gene rule | PMID
(5-Glutamyl)-peptide:amino-acid 5-glutamyltransferase | L-3-Cyanoalanine + L-glutamate + H+ <=> gamma-Glutamyl-beta-cyanoalanine + H2O | cytoplasm | 2.3.2.2 | AYS06_RS02980 | -
(5-Glutamyl)-peptide:amino-acid 5-glutamyltransferase | L-3-Cyanoalanine + L-glutamate + 2 H+ => gamma-Glutamyl-3-aminopropiononitrile + CO2 + H2O | cytoplasm | 2.3.2.2 | AYS06_RS02980 | -
Alanyl Aminopeptidase (Cys-Gly) | L-cysteinylglycine + H2O => L-cysteine + Glycine | cytoplasm | 3.4.11.1, 3.4.11.2, 3.4.11.23, 3.4.13.-, 3.4.13.18 | AYS06_RS07440 or AYS06_RS04135 | -
Gamma-Glutamylcysteine Synthetase | ATP + L-cysteine + L-glutamate => ADP + gamma-L-Glutamyl-L-cysteine + H+ + phosphate | cytoplasm | 6.3.2.2 | - | -
Glutathione Synthetase | ATP + gamma-L-Glutamyl-L-cysteine + Glycine => ADP + Reduced glutathione + H+ + phosphate | cytoplasm | 6.3.2.3 | - | -
Glutathione:poly(4-glutamyl-cysteinyl)glycine 4-glutamylcysteinyltransferase | (gamma-Glutamylcysteine)n-glycine + Reduced glutathione <=> [Glu(-Cys)]n+1-Gly + Glycine | cytoplasm | - | WP_001254542.1 | -
Gamma-glutamyltransferase | L-cysteinylglycine + L-glutamate => Reduced glutathione + H2O | cytoplasm | 2.3.2.2 | AYS06_RS02980 | -
trypanothione:hydroperoxide oxidoreductase | N1,N8-Bis(glutathionyl)spermidine + Hydroperoxide <=> H2O + ROH + Trypanothione disulfide | cytoplasm | - | WP_000412982.1 or WP_000961643.1 | -

Genes: AYS06_RS02980, AYS06_RS07440, AYS06_RS04135, WP_001254542.1, WP_000412982.1, WP_000961643.1

Subsystem: Glutathione metabolism